ZS_bin_24_pep (JianfengLiu1/Biohydrogen_GEMs_iMeta): Alanine and Aspartate Metabolism
Organism: an organism or community that the file does not name
4 reactions and 5 genes.
The model file names no subsystems; reactions are grouped by the subsystem or pathway that their identifiers have in BiGG, VMH, KEGG or MetaCyc, so a group may be only a fragment of its pathway.

1. Alanine racemase, EC 5.1.1.1
   L-Alanine ⇌ D-Alanine  (cytosol)
   Genes: ZS_bin_24_GM000225 or ZS_bin_24_GM000919

2. L-asparaginase, EC 3.5.1.1, 3.5.1.38, 3.5.5.4
   L-Asparagine + H2O → L-Aspartate + Ammonium  (cytosol)
   Genes: ZS_bin_24_GM000271

3. Asparagine synthetase, EC 6.3.1.1, 6.3.5.4
   L-Aspartate + ATP + Ammonium → AMP + L-Asparagine + H+ + Diphosphate  (cytosol)
   Genes: ZS_bin_24_GM000927

4. Aspartate transaminase, EC 2.6.1.1
   2-Oxoglutarate + L-Aspartate ⇌ L-Glutamate + Oxaloacetate  (cytosol)
   Genes: ZS_bin_24_GM000726